Exchange/demand reaction in Salmonella enterica subsp enterica serovar Enteritidis str CVM 56 3991
Subsystem of AGORA2 Salmonella enterica subsp enterica serovar Enteritidis str CVM 56 3991, a genome-scale metabolic model of Salmonella enterica subsp enterica serovar Enteritidis str CVM 56 3991, version 2.01. It holds 206 reactions and 102 genes.

- ATP + Water => ADP + proton + hydrogenphosphate in the cytosol. Demand for ATP, Cytosolic, no gene assigned.
- => DNA replication in the cytosol. DNA replication, encoded by SEEE3991_RS30280 and SEEE3991_RS24190 and unknown gene and SEEE3991_RS38765 and SEEE3991_RS25380 and unknown gene and SEEE3991_RS40195 and SEEE3991_RS25080 and SEEE3991_RS32240 and unknown gene and SEEE3991_RS29520 and SEEE3991_RS38770 and SEEE3991_RS24330 and SEEE3991_RS27180 and unknown gene and SEEE3991_RS26300 and SEEE3991_RS38780 and SEEE3991_RS44000 and unknown gene and SEEE3991_RS24155 and unknown gene and SEEE3991_RS28955 and unknown gene.
- => Protein biosynthesis in the cytosol. Protein biosynthesis, encoded by SEEE3991_RS42260 and SEEE3991_RS36985 and SEEE3991_RS0123620 and SEEE3991_RS36850 and SEEE3991_RS32035 and SEEE3991_RS25570 and SEEE3991_RS37655 and unknown gene and SEEE3991_RS39625 and SEEE3991_RS42230 and SEEE3991_RS41935 and SEEE3991_RS41625 and SEEE3991_RS42275 and SEEE3991_RS42190 and SEEE3991_RS42205 and (SEEE3991_RS30355 or SEEE3991_RS0123110) and unknown gene and SEEE3991_RS41930 and SEEE3991_RS42250 and SEEE3991_RS42330 and SEEE3991_RS39415 and SEEE3991_RS38890 and SEEE3991_RS42765 and SEEE3991_RS38900 and SEEE3991_RS42175 and SEEE3991_RS36865 and SEEE3991_RS42195 and unknown gene and SEEE3991_RS36870 and SEEE3991_RS42185 and SEEE3991_RS40245 and SEEE3991_RS42165 and SEEE3991_RS37000 and SEEE3991_RS30965 and SEEE3991_RS39420 and SEEE3991_RS42170 and SEEE3991_RS38895 and SEEE3991_RS42180 and SEEE3991_RS29510 and SEEE3991_RS37660 and SEEE3991_RS41945 and SEEE3991_RS39620 and SEEE3991_RS27690 and SEEE3991_RS24555 and SEEE3991_RS42200 and SEEE3991_RS30020 and SEEE3991_RS42285 and SEEE3991_RS42245 and (SEEE3991_RS33075 or SEEE3991_RS38525) and SEEE3991_RS24560 and (SEEE3991_RS30350 or SEEE3991_RS42270) and SEEE3991_RS42255 and SEEE3991_RS36860 and SEEE3991_RS42220 and SEEE3991_RS34885 and SEEE3991_RS42280 and SEEE3991_RS28980 and SEEE3991_RS35885 and SEEE3991_RS42225 and SEEE3991_RS27685 and SEEE3991_RS36060 and SEEE3991_RS28880 and SEEE3991_RS41455 and SEEE3991_RS42240 and SEEE3991_RS36855 and SEEE3991_RS42235 and SEEE3991_RS45410 and SEEE3991_RS42210 and SEEE3991_RS42160 and SEEE3991_RS45945 and SEEE3991_RS39310 and SEEE3991_RS34925 and SEEE3991_RS42780 and SEEE3991_RS24325 and SEEE3991_RS42215 and SEEE3991_RS42295 and unknown gene.
- => RNA transcription in the cytosol. RNA transcription, encoded by unknown gene and SEEE3991_RS24335 and unknown gene and SEEE3991_RS42290 and SEEE3991_RS38760 and SEEE3991_RS25775 and SEEE3991_RS42770 and SEEE3991_RS24300 and SEEE3991_RS38910 and SEEE3991_RS38905 and SEEE3991_RS39330 and SEEE3991_RS42480 and unknown gene.
Boundary reactions, cytosol, leaves the system: 4-Hydroxy-benzyl alcohol; 5-deoxyribose; 5-Methylthio-D-ribose; S-Adenosyl-4-methylthio-2-oxobutanoate; Hydroquinone; Sodium; Biotin; 5-Deoxyadenosine; [ThiS protein].
Boundary reactions, cytosol, both ways: 4,5-dihydroxy-2,3-pentanedione; Produced biomass; 5,6-Dimethylbenzimidazole; Sulfur; Thiocarboxy-[ThiS protein].
Boundary reactions, extracellular space, both ways: (S)-propane-1,2-diol; 1,5-Diaminopentane; 2-Dehydro-3-deoxy-D-gluconate; 2-Demethylmenaquinone 8; (3,4-dihydroxyphenyl)acetate; L-dopa; 3-Hydroxyphenylacetate; 4-Aminobutanoate; 5-Aminosalicylic Acid (Mesalamine); 5-Fluorouracil; 7-Aminoclonazepam; Acetate; N-Acetyl-5-Aminosalicylic Acid; Acetaldehyde; N-acetyl-D-glucosamine; N-Acetylisoniazid; N-acetylneuraminate; Adenine; Adenosylcobalamin; 2-Oxoglutarate; D-alanine; L-alanine; L-alanyl-L-aspartate; L-alanyl-L-glutamine; L-alanyl-L-glutamate; L-alanylglycine; L-alanyl-L-histidine; L-alanyl-L-leucine; L-alanyl-L-threonine; Allantoin; 7-Amino Nitrozepam; L-arabinose; Arbutin; L-arginine; L-aspartate; (R)-3-hydroxybutyrate; benzoate; Benzamide; calcium(2+); Cob(I)alamin; Cob(II)alamin; Cadmium; L-cysteinylglycine; Chloramphenicol; Citrate; Chloride; Carbon dioxide; Co2+; L-Carnitine; cytosine; crotonobetaine; Cu2+; L-cysteine; Clonazepam; Gemcitabine; 2,2-Difluorodeoxyuridine; Dimethyl sulfide; Dimethyl sulfoxide; Dopamine; 2-deoxy-D-ribose; Ethanolamine; Ethanol; 5-Fluorocytosine; Fe2+; Fe3+; Ferrichrome; Formate; D-Fructose; L-Fucose 1-phosphate; L-fucose; Fumarate; D-Glucose 6-phosphate; D-Galactose; D-Galactarate; D-Galactonate; galactitol; D-Galacturonate; D-Glucosamine; gamma-butyrobetaine; glycolaldehyde; D-glucose; D-gluconate; D-glucarate(2-); D-glucuronate; L-glutamine; L-glutamate; Glycine; Glycyl-L-asparagine; Glycyl-L-aspartate; glycine betaine; Glycerol; Glycerol 3-phosphate; Gly-Cys; Glycyl-L-glutamine; Glycyl-L-glutamate; Glycylleucine; Glycyl-L-methionine; Glycylphenylalanine; Glycylproline; Glycyl-L-tyrosine; proton; Water; Hydrogen sulfide; Hexadecanoate (n-C16:0); Hg2+; L-histidine; Hypoxanthine; L-Idonate; L-isoleucine; Isoniazid; potassium; D-lactate; L-lactate; L-leucine; L-lysine; L-malate; Maltose; Maltohexaose; maltotriose; D-Mannose; D-Mannose 6-phosphate; mannotriose (beta-1,4); Melibiose; methanol; D-Methionine; L-methionine; L-methionyl-L-alanine; L-methionine-R-sulfoxide; L-Methionine Sulfoxide; magnesium; Mn2+; D-Mannitol; Menaquinone 8; Sodium; Nitrosochloramphenicol; Ammonium; nickel; NMN; Nitrite; Nitrate; Nitrazepam, Benzalin, Neozepam; O2; Oxaloacetate; octadecanoate (n-C18:0); Ornithine; oxalate(2-); Lead; p-Cresol; L-phenylalanine; Protoheme.
Boundary reactions, extracellular space, both ways: hydrogenphosphate; Pimelate; (R)-Pantothenate; Propionate; Diphosphate; Phenylpropanoate; L-proline; Putrescine; Pyruvate; D-ribose; Riboflavin; L-Rhamnose; Salicin; D-glucitol; selenate; selenite; D-serine; L-serine; Siroheme; sulfate; Spermidine; Succinate; Sucrose; Thiamin; L-threonine; trimethylamine; Trimethylamine N-oxide; Trehalose; L-tryptophan; thiosulfate(2-); tetradecanoate (n-C14:0); L-tyrosine; uracil; L-valine; Xanthine; xanthosine; aldehydo-D-xylose; Zinc.